208224.0 (lanl/friendlyNets): Fructose and mannose metabolism
Organism: Enterobacter kobei
16 reactions and 16 genes.
The model file names no subsystems; reactions are grouped by the subsystem or pathway that their identifiers have in BiGG, VMH, KEGG or MetaCyc, so a group may be only a fragment of its pathway.

1. Protein-N(pai)-phosphohistidine:sugar N(pai)-phosphotransferase, EC 2.7.1.69
   L-Sorbose + Protein N-pros-phosphohistidine <=> L-Sorbose 1P + Protein histidine  (cytosol)
   Genes: manY [WP_008500490.1]

2. ATP:D-fructose-1-phosphate 6-phosphotransferase, EC 2.7.1.56
   ATP + D-fructose-1-phosphate => ADP + H+ + D-fructose-1,6-bisphosphate  (cytosol)
   Genes: fruK [WP_008500936.1]

3. D-sorbitol-6-phosphate:NAD 2-oxidoreductase, EC 1.1.1.140
   Sorbitol 6-phosphate + NAD <=> NADH + H+ + D-fructose-6-phosphate  (cytosol)
   Genes: srlD [WP_014884988.1]

4. D-Fructose 1-phosphate D-glyceraldehyde-3-phosphate-lyase, EC 4.1.2.13
   D-fructose-1-phosphate <=> D-Glyceraldehyde + Glycerone-phosphate  (cytosol)
   Genes: fbaA [WP_014885155.1]

5. L-Rhamnulose-1-phosphate lactaldehyde-lyase, EC 4.1.2.19
   L-Rhamnulose 1-phosphate <=> L-Lactaldehyde + Glycerone-phosphate  (cytosol)
   Genes: WP_014885725.1

6. GDP-L-fucose:NADP+ 4-oxidoreductase (3,5-epimerizing), EC 1.1.1.271
   GDP-L-fucose + NADP <=> NADPH + H+ + GDP-4-dehydro-D-rhamnose  (cytosol)
   Genes: fcl [WP_014884501.1]

7. L-Rhamnose ketol-isomerase, EC 5.3.1.14
   L-Rhamnose <=> L-Rhamnulose  (cytosol)
   Genes: WP_014885724.1

8. ATP:L-rhamnulose 1-phosphotransferase, EC 2.7.1.5
   L-Rhamnulose + ATP => L-Rhamnulose 1-phosphate + ADP + H+  (cytosol)
   Genes: WP_014885723.1

9. L-Rhamnose ketol-isomerase, EC 5.3.1.14
   beta-L-Rhamnose <=> L-Rhamnulose  (cytosol)
   Genes: WP_014885724.1

10. L-Rhamnose ketol-isomerase, EC 5.3.1.14
   alpha-L-Rhamnose <=> L-Rhamnulose  (cytosol)
   Genes: WP_014885724.1

11. D-Mannose 6-phosphate 1,6-phosphomutase, EC 5.4.2.8
   D-mannose-6-phosphate <=> D-Mannose1-phosphate  (cytosol)
   Genes: WP_193130645.1 or WP_014885632.1 or WP_014884497.1

12. GTP:alpha-D-mannose-1-phosphate guanylyltransferase, EC 2.7.7.13
   D-Mannose1-phosphate + GTP => PPi + GDP-mannose  (cytosol)
   Genes: WP_014884498.1 or WP_014884490.1

13. GDP-mannose 4,6-hydro-lyase (GDP-4-dehydro-6-deoxy-D-mannose-forming), EC 4.2.1.47
   GDP-mannose => GDP-4-dehydro-D-rhamnose + H2O  (cytosol)
   Genes: gmd [WP_014884502.1]

14. GDP-mannose mannophosphohydrolase, EC 3.6.1.-, 3.6.1.21
   H2O + GDP-mannose <=> 2 H+ + GMP + D-Mannose1-phosphate  (cytosol)
   Genes: WP_014883849.1 or WP_023337583.1

15. GDP:D-mannose-1-phosphate guanylyltransferase, EC 2.7.7.22
   GDP + D-Mannose1-phosphate => Phosphate + GDP-mannose  (cytosol)
   Genes: WP_014884498.1 or WP_014884490.1

16. D-Mannitol-1-phosphate:NAD+ 5-oxidoreductase, EC 1.1.1.140
   NAD + D-mannitol-1-phosphate => NADH + H+ + 6-O-phosphonato-beta-D-fructofuranose  (cytosol)